Cardiolipin Biosynthesis CL(18:1(9Z)/20:2(11Z,14Z)/18:2(9Z,12Z)/16:0) (SMP0653762)

Organism: Rattus norvegicus
Category: Metabolite Pathway / Metabolic
Propagated by homology from SMP0215212

Description:
Cardiolipin (CL) is an important component of the inner mitochondrial membrane where it constitutes about 20% of the total lipid composition. It is essential for the optimal function of numerous enzymes that are involved in mitochondrial energy metabolism (Wikipedia). Cardiolipin biosynthesis occurs mainly in the mitochondria, but there also exists an alternative synthesis route for CDP-diacylglycerol that takes place in the endoplasmic reticulum. This second route may supplement this pathway. All membrane-localized enzymes are coloured dark green in the image. First, dihydroxyacetone phosphate (or glycerone phosphate) from glycolysis is used by the cytosolic enzyme glycerol-3-phosphate dehydrogenase [NAD(+)] to synthesize sn-glycerol 3-phosphate. Second, the mitochondrial outer membrane enzyme glycerol-3-phosphate acyltransferase esterifies an acyl-group to the sn-1 position of sn-glycerol 3-phosphate to form 1-acyl-sn-glycerol 3-phosphate (lysophosphatidic acid or LPA). Third, the enzyme 1-acyl-sn-glycerol-3-phosphate acyltransferase converts LPA into phosphatidic acid (PA or 1,2-diacyl-sn-glycerol 3-phosphate) by esterifying an acyl-group to the sn-2 position of the glycerol backbone. PA is then transferred to the inner mitochondrial membrane to continue cardiolipin synthesis. Fourth, magnesium-dependent phosphatidate cytidylyltransferase catalyzes the conversion of PA into CDP-diacylglycerol. Fifth, CDP-diacylglycerol--glycerol-3-phosphate 3-phosphatidyltransferase synthesizes phosphatidylglycerophosphate (PGP). Sixth, phosphatidylglycerophosphatase and protein-tyrosine phosphatase dephosphorylates PGP to form phosphatidylglycerol (PG). Last, cardiolipin synthase catalyzes the synthesis of cardiolipin by transferring a phosphatidyl group from a second CDP-diacylglycerol to PG. It requires a divalent metal cation cofactor.

References:
PMID 15057822, PMID 22673903, PMID 15489334, PMID 15632090